Pathway: Biosynthesis of cofactors - Crocuta crocuta (spotted hyena)
KEGG pathway ccru01240
Organism: Crocuta crocuta (spotted hyena) (Eukaryotes > Animals > Mammals > Carnivora)
Projected from a reference pathway through KEGG orthologs, so not all of it need apply to this organism.
Only part of this genome's gene assignments is listed here.
Class: Pathway map

## Heme biosynthesis, animals and fungi, glycine => heme (module M00868, complete in this genome)
1) Glycine => 5-Aminolevulinate. Succinyl-CoA + Glycine <=> 5-Aminolevulinate + CoA + CO2 (R00830, EC 2.3.1.37). Catalysed by 5-aminolevulinate synthase: ALAS2 (144223820), ALAS1 (144231017).
2) 5-Aminolevulinate => Porphobilinogen. 2 5-Aminolevulinate <=> Porphobilinogen + 2 H2O (R00036, EC 4.2.1.24). Catalysed by porphobilinogen synthase: ALAD (144236261).
3) Porphobilinogen => Hydroxymethylbilane. 4 Porphobilinogen + H2O <=> Hydroxymethylbilane + 4 Ammonia (R00084, EC 2.5.1.61). Catalysed by hydroxymethylbilane synthase: HMBS (144242167).
4) Hydroxymethylbilane => Uroporphyrinogen III. Hydroxymethylbilane <=> Uroporphyrinogen III + H2O (R03165, EC 4.2.1.75). Catalysed by uroporphyrinogen-III synthase: UROS (144230656).
5) Uroporphyrinogen III => Coproporphyrinogen III. Uroporphyrinogen III <=> Coproporphyrinogen III + 4 CO2 (R03197, EC 4.1.1.37). Catalysed by uroporphyrinogen decarboxylase: UROD (144221560).
6) Coproporphyrinogen III => Protoporphyrinogen IX. Coproporphyrinogen III + Oxygen <=> Protoporphyrinogen IX + 2 CO2 + 2 H2O (R03220, EC 1.3.3.3). Catalysed by coproporphyrinogen III oxidase: CPOX (144240526).
7) Protoporphyrinogen IX => Protoporphyrin. Protoporphyrinogen IX + 3 Oxygen <=> Protoporphyrin + 3 Hydrogen peroxide (R03222, EC 1.3.3.4). Catalysed by protoporphyrinogen/coproporphyrinogen III oxidase: PPOX (144228258).
8) Protoporphyrin => Heme. Reaction R00310.

## Ubiquinone biosynthesis, eukaryotes, 4-hydroxybenzoate + polyprenyl-PP => ubiquinone (module M00128, complete in this genome)
1) 4-Hydroxybenzoate + all-trans-Polyprenyl diphosphate => 4-Hydroxy-3-polyprenylbenzoate. all-trans-Polyprenyl diphosphate + 4-Hydroxybenzoate <=> 4-Hydroxy-3-polyprenylbenzoate + Diphosphate (R05000, EC 2.5.1.39). Catalysed by 4-hydroxybenzoate polyprenyltransferase: COQ2 (144240433).
2) 4-Hydroxy-3-polyprenylbenzoate => 3,4-Dihydroxy-5-polyprenylbenzoate. Reaction R08770.
3) 3,4-Dihydroxy-5-polyprenylbenzoate => 3-Methoxy-4-hydroxy-5-polyprenylbenzoate. 3,4-Dihydroxy-5-polyprenylbenzoate + S-Adenosyl-L-methionine <=> 3-Methoxy-4-hydroxy-5-polyprenylbenzoate + S-Adenosyl-L-homocysteine (R08771, EC 2.1.1.114). Catalysed by polyprenyldihydroxybenzoate methyltransferase / 3-demethylubiquinol 3-O-methyltransferase: COQ3 (144232056).
4) 3-Methoxy-4-hydroxy-5-polyprenylbenzoate => 2-Polyprenyl-6-methoxyphenol. 3-Methoxy-4-hydroxy-5-polyprenylbenzoate <=> 2-Polyprenyl-6-methoxyphenol + CO2 (R08772, EC 4.1.1.130). Catalysed by 4-hydroxy-3-methoxy-5-polyprenylbenzoate decarboxylase: COQ4 (144234937).
5) 2-Polyprenyl-6-methoxyphenol => 2-Methoxy-6-all-trans-polyprenyl-1,4-benzoquinol. Reaction R13426.
6) 2-Methoxy-6-all-trans-polyprenyl-1,4-benzoquinol => 5-Methoxy-2-methyl-3-(all-trans-polyprenyl)benzene-1,4-diol. Reaction R09737.
7) 5-Methoxy-2-methyl-3-(all-trans-polyprenyl)benzene-1,4-diol => 2-Polyprenyl-3-methyl-6-methoxy-1,4-benzoquinone. Reaction R13456.
8) 2-Polyprenyl-3-methyl-6-methoxy-1,4-benzoquinone => 2-Polyprenyl-3-methyl-5-hydroxy-6-methoxy-1,4-benzoquinone. 2-Polyprenyl-3-methyl-6-methoxy-1,4-benzoquinone + NADH + Oxygen <=> 2-Polyprenyl-3-methyl-5-hydroxy-6-methoxy-1,4-benzoquinone + NAD+ + H2O (R13408, EC 1.14.13.253). Catalysed by 3-demethoxyubiquinone 3-hydroxylase (NADH): COQ7 (144239257).
9) 2-Polyprenyl-3-methyl-5-hydroxy-6-methoxy-1,4-benzoquinone => Ubiquinone. 2-Polyprenyl-3-methyl-5-hydroxy-6-methoxy-1,4-benzoquinone + S-Adenosyl-L-methionine <=> Ubiquinone + S-Adenosyl-L-homocysteine (R08781, EC 2.1.1.64). Catalysed by polyprenyldihydroxybenzoate methyltransferase / 3-demethylubiquinol 3-O-methyltransferase: COQ3.

## NAD biosynthesis, tryptophan => quinolinate => NAD (module M00912, complete in this genome)
1) L-Tryptophan => L-Formylkynurenine. L-Tryptophan + Oxygen <=> L-Formylkynurenine (R00678, EC 1.13.11.52). Catalysed by indoleamine 2,3-dioxygenase: IDO2 (144239096), IDO1 (144239107).
2) L-Formylkynurenine => L-Kynurenine. Reaction R01959.
3) L-Kynurenine => 3-Hydroxy-L-kynurenine. Reaction R01960.
4) 3-Hydroxy-L-kynurenine => 3-Hydroxyanthranilate. 3-Hydroxy-L-kynurenine + H2O <=> 3-Hydroxyanthranilate + L-Alanine (R02668, EC 3.7.1.3). Catalysed by kynureninase: KYNU (144234505).
5) 3-Hydroxyanthranilate => 2-Amino-3-carboxymuconate semialdehyde. 3-Hydroxyanthranilate + Oxygen <=> 2-Amino-3-carboxymuconate semialdehyde (R02665, EC 1.13.11.6). Catalysed by 3-hydroxyanthranilate 3,4-dioxygenase: HAAO (144219262).
6) 2-Amino-3-carboxymuconate semialdehyde => Quinolinate. Quinolinate + H2O <=> 2-Amino-3-carboxymuconate semialdehyde (R04293). Non-enzymatic.
7) Quinolinate => Nicotinate D-ribonucleotide. Reaction R03348.
8) Nicotinate D-ribonucleotide => Deamino-NAD+. ATP + Nicotinate D-ribonucleotide <=> Diphosphate + Deamino-NAD+ (R03005, EC 2.7.7.1, 2.7.7.18). Catalysed by nicotinamide mononucleotide adenylyltransferase: NMNAT3 (144225488), NMNAT2 (144230888), NMNAT1 (144231395).
9) Deamino-NAD+ => NAD+. ATP + Deamino-NAD+ + L-Glutamine + H2O <=> AMP + Diphosphate + NAD+ + L-Glutamate (R00257, EC 6.3.5.1). Catalysed by NAD+ synthase (glutamine-hydrolysing): NADSYN1 (144226011).

## Adenine ribonucleotide biosynthesis, IMP => ADP,ATP (module M00049, complete in this genome)
1) IMP => N6-(1,2-Dicarboxyethyl)-AMP. GTP + IMP + L-Aspartate <=> GDP + Orthophosphate + N6-(1,2-Dicarboxyethyl)-AMP (R01135, EC 6.3.4.4). Catalysed by adenylosuccinate synthase: ADSS2 (144229728), ADSS1 (144241874).
2) N6-(1,2-Dicarboxyethyl)-AMP => AMP. N6-(1,2-Dicarboxyethyl)-AMP <=> Fumarate + AMP (R01083, EC 4.3.2.2). Catalysed by adenylosuccinate lyase: ADSL (144226522).
3) AMP => ADP. ATP + AMP <=> 2 ADP (R00127, EC 2.7.4.3). Catalysed by adenylate kinase: AK6 (144239510). Alternatively: Nucleoside triphosphate + AMP <=> NDP + ADP (R00333, EC 2.7.4.10). Catalysed by nucleoside-triphosphate--adenylate kinase: AK3 (144227713).
4) ADP => ATP. Reaction R00331.

## Glutathione biosynthesis, glutamate => glutathione (module M00118, complete in this genome)
1) L-Glutamate => gamma-L-Glutamyl-L-cysteine. ATP + L-Glutamate + L-Cysteine <=> ADP + Orthophosphate + gamma-L-Glutamyl-L-cysteine (R00894, EC 6.3.2.2). Catalysed by glutamate---cysteine ligase catalytic subunit: GCLC (144222394); glutamate---cysteine ligase regulatory subunit: GCLM (144216652).
2) gamma-L-Glutamyl-L-cysteine => Glutathione. ATP + gamma-L-Glutamyl-L-cysteine + Glycine <=> ADP + Orthophosphate + Glutathione (R00497, EC 6.3.2.3). Catalysed by glutathione synthase: GSS (144235716).

## Lipoic acid biosynthesis, eukaryotes, octanoyl-ACP => dihydrolipoyl-H (module M00882, complete in this genome)
1) Octanoyl-[acp] => [Glycine cleavage system H]-N6-octanoyl-L-lysine. Octanoyl-[acp] + Glycine cleavage system H <=> [Glycine cleavage system H]-N6-octanoyl-L-lysine + Acyl-carrier protein (R12428, EC 2.3.1.181). Catalysed by lipoyl(octanoyl) transferase 2: LIPT2 (144242742).
2) [Glycine cleavage system H]-N6-octanoyl-L-lysine => Dihydrolipoylprotein. [Glycine cleavage system H]-N6-octanoyl-L-lysine + [Fe-S] cluster scaffold protein carrying a [4Fe-4S]2+ cluster + 2 S-Adenosyl-L-methionine + 2 Reduced [2Fe-2S] ferredoxin + 8 H+ <=> Dihydrolipoylprotein + [Fe-S] cluster scaffold protein + 2 Hydrogen sulfide + 4 Fe2+ + 2 L-Methionine + 2 5'-Deoxyadenosine + 2 Oxidized [2Fe-2S] ferredoxin (R12424, EC 2.8.1.8). Catalysed by lipoyl synthase: LIAS (144227316).

## Ascorbate biosynthesis, animals, glucose-1P => ascorbate (module M00129, partly present)
1) D-Glucose 1-phosphate => UDP-glucose. UTP + D-Glucose 1-phosphate <=> Diphosphate + UDP-glucose (R00289, EC 2.7.7.9). Catalysed by UTP--glucose-1-phosphate uridylyltransferase: UGP2 (144233477).
2) UDP-glucose => UDP-glucuronate. UDP-glucose + H2O + 2 NAD+ <=> UDP-glucuronate + 2 NADH + 2 H+ (R00286, EC 1.1.1.22). Catalysed by UDPglucose 6-dehydrogenase: UGDH (144227315).
3) UDP-glucuronate => beta-D-Glucuronoside. UDP-glucuronate + ROH <=> UDP + beta-D-Glucuronoside (R01383, EC 2.4.1.17). Catalysed by glucuronosyltransferase: 144226968.
4) beta-D-Glucuronoside => D-Glucuronate. H2O + beta-D-Glucuronoside <=> D-Glucuronate + Alcohol (R01478, EC 3.2.1.31). Catalysed by beta-glucuronidase: GUSB (144242922).
5) D-Glucuronate => L-Gulonate. L-Gulonate + NADP+ <=> D-Glucuronate + NADPH + H+ (R01481, EC 1.1.1.2). Catalysed by alcohol dehydrogenase (NADP+): AKR1A1 (144221570).
6) L-Gulonate => L-Gulono-1,4-lactone. Reaction R02933.
7) L-Gulono-1,4-lactone => Ascorbate. L-Gulono-1,4-lactone + Oxygen <=> L-xylo-Hexulonolactone + Hydrogen peroxide (R03184, EC 1.1.3.8). Catalysed by L-gulonolactone oxidase: 144236098. Then: Ascorbate <=> L-xylo-Hexulonolactone (R00647). Non-enzymatic. Alternatively: L-Gulono-1,4-lactone + Oxygen <=> Ascorbate + Hydrogen peroxide (R10053, EC 1.1.3.8). Catalysed by L-gulonolactone oxidase: 144236098.

## Coenzyme A biosynthesis, pantothenate => CoA (module M00120, partly present)
1) Pantothenate => D-4'-Phosphopantothenate. ATP + Pantothenate <=> ADP + D-4'-Phosphopantothenate (R03018, EC 2.7.1.33). Catalysed by type II pantothenate kinase: PANK3 (144226013), PANK2 (144233886), PANK1 (144244638).
2) D-4'-Phosphopantothenate => (R)-4'-Phosphopantothenoyl-L-cysteine. ATP + D-4'-Phosphopantothenate + L-Cysteine <=> AMP + Diphosphate + (R)-4'-Phosphopantothenoyl-L-cysteine (R04230, EC 6.3.2.51). Catalysed by phosphopantothenate---cysteine ligase (ATP): PPCS (144221513).
3) (R)-4'-Phosphopantothenoyl-L-cysteine => Pantetheine 4'-phosphate. (R)-4'-Phosphopantothenoyl-L-cysteine <=> Pantetheine 4'-phosphate + CO2 (R03269, EC 4.1.1.36). Catalysed by phosphopantothenoylcysteine decarboxylase: PPCDC (144216207).
4) Pantetheine 4'-phosphate => Dephospho-CoA. ATP + Pantetheine 4'-phosphate <=> Diphosphate + Dephospho-CoA (R03035, EC 2.7.7.3). Catalysed by phosphopantetheine adenylyltransferase / dephospho-CoA kinase: COASY (144244016).
5) Dephospho-CoA => CoA. ATP + Dephospho-CoA <=> ADP + CoA (R00130, EC 2.7.1.24). Catalysed by phosphopantetheine adenylyltransferase / dephospho-CoA kinase: COASY.

## Pyrimidine ribonucleotide biosynthesis, UMP => UDP/UTP,CDP/CTP (module M00052, partly present)
1) UMP <=> UDP. ATP + UMP <=> ADP + UDP (R00158, EC 2.7.4.14). Catalysed by UMP-CMP kinase: CMPK1 (144244448).
2) UDP <=> UTP. Reaction R00156.
3) UTP => CTP. ATP + UTP + Ammonia <=> ADP + Orthophosphate + CTP (R00571, EC 6.3.4.2). Catalysed by CTP synthase: CTPS1 (144221500), CTPS2 (144229599). Alternatively: ATP + UTP + L-Glutamine + H2O <=> ADP + Orthophosphate + CTP + L-Glutamate (R00573, EC 6.3.4.2). Catalysed by CTP synthase: CTPS1, CTPS2.
4) CTP <=> CDP. Reaction R00570.

## Molybdenum cofactor biosynthesis, GTP => molybdenum cofactor (module M00880, partly present)
1) GTP => (8S)-3',8-Cyclo-7,8-dihydroguanosine 5'-triphosphate. Reaction R09394.
2) (8S)-3',8-Cyclo-7,8-dihydroguanosine 5'-triphosphate => Precursor Z. Reaction R11372.
3) Precursor Z => Molybdopterin. Precursor Z + 2 Thiocarboxy-[sulfur-carrier protein] <=> Molybdopterin + 2 Sulfur-carrier protein (R09395, EC 2.8.1.12). Catalysed by molybdopterin synthase catalytic subunit: MOCS2 (144222015).
4) Molybdopterin => Adenylated molybdopterin. ATP + Molybdopterin <=> Diphosphate + Adenylated molybdopterin (R09726, EC 2.7.7.75). Catalysed by gephyrin: GPHN (144234031).
5) Adenylated molybdopterin => Molybdoenzyme molybdenum cofactor. Adenylated molybdopterin + Molybdate <=> Molybdoenzyme molybdenum cofactor + AMP + H2O (R09735, EC 2.10.1.1). Catalysed by gephyrin: GPHN.

## C1-unit interconversion, eukaryotes (module M00141, partly present)
1) Tetrahydrofolate => 5,10-Methylenetetrahydrofolate. 5,10-Methylenetetrahydrofolate + Glycine + H2O <=> Tetrahydrofolate + L-Serine (R00945, EC 2.1.2.1). Catalysed by glycine hydroxymethyltransferase: SHMT1 (144217337), SHMT2 (144226203).
2) 5,10-Methylenetetrahydrofolate <=> 5,10-Methenyltetrahydrofolate. Reaction R01220 or R01218.
3) 5,10-Methenyltetrahydrofolate <=> 10-Formyltetrahydrofolate. Reaction R01655.
4) 10-Formyltetrahydrofolate => Tetrahydrofolate. Tetrahydrofolate + Formate + ATP <=> ADP + Orthophosphate + 10-Formyltetrahydrofolate (R00943, EC 6.3.4.3). Catalysed by monofunctional C1-tetrahydrofolate synthase, mitochondrial: MTHFD1L (144241465).

## Further reactions
* L-Glutamate => L-Glutamyl-tRNA(Glu). tRNA(Glu) + L-Glutamate + ATP <=> L-Glutamyl-tRNA(Glu) + Diphosphate + AMP (R05578, EC 6.1.1.17). Catalysed by glutamyl-tRNA synthetase: EARS2 (144228602); bifunctional glutamyl/prolyl-tRNA synthetase: EPRS1 (144227791).
* Malonyl-[acp] methyl ester => 3-Ketoglutaryl-[acp] methyl ester. Malonyl-[acp] methyl ester + Malonyl-[acyl-carrier protein] <=> 3-Ketoglutaryl-[acp] methyl ester + CO2 + Acyl-carrier protein (R10115, EC 2.3.1.179). Catalysed by 3-oxoacyl-[acyl-carrier-protein] synthase II: OXSM (144228814).
* Glutaryl-[acp] methyl ester => 3-Ketopimeloyl-[acp] methyl ester. Glutaryl-[acp] methyl ester + Malonyl-[acyl-carrier protein] <=> 3-Ketopimeloyl-[acp] methyl ester + CO2 + Acyl-carrier protein (R10119, EC 2.3.1.179). Catalysed by 3-oxoacyl-[acyl-carrier-protein] synthase II: OXSM.
* Riboflavin => FMN. ATP + Riboflavin <=> ADP + FMN (R00549, EC 2.7.1.26). Catalysed by riboflavin kinase: RFK (144227596).
* FMN => FAD. ATP + FMN <=> Diphosphate + FAD (R00161, EC 2.7.7.2). Catalysed by FAD synthetase: FLAD1 (144231623).
* Cob(II)yrinate a,c diamide => Adenosyl cobyrinate a,c diamide. 2 ATP + 2 Cob(II)yrinate a,c diamide + [Reduced NADPH---hemoprotein reductase] <=> 2 Triphosphate + 2 Adenosyl cobyrinate a,c diamide + [Oxidized NADPH---hemoprotein reductase] (R12184, EC 2.5.1.17). Catalysed by cob(I)alamin adenosyltransferase: MMAB (144233156).
* Coproporphyrinogen III => Coproporphyrin III. Coproporphyrinogen III + 3 Oxygen <=> Coproporphyrin III + 3 Hydrogen peroxide (R04178, EC 1.3.3.15). Catalysed by protoporphyrinogen/coproporphyrinogen III oxidase: PPOX.
* D-Mannose 6-phosphate <=> D-Mannose 1-phosphate (R01818, EC 5.4.2.8). Catalysed by phosphomannomutase: PMM1 (144226543), PMM2 (144239254).
* D-Mannose 1-phosphate => GDP-mannose. GTP + D-Mannose 1-phosphate <=> Diphosphate + GDP-mannose (R00885, EC 2.7.7.13). Catalysed by mannose-1-phosphate guanylyltransferase: GMPPA (144218667), GMPPB (144242316).
* Dihydropteroate => Dihydrofolate. ATP + Dihydropteroate + L-Glutamate <=> ADP + Orthophosphate + Dihydrofolate (R02237, EC 6.3.2.17). Catalysed by folylpolyglutamate synthase: FPGS (144234911).
* Dihydrofolate <=> Tetrahydrofolate. Tetrahydrofolate + NAD+ <=> Dihydrofolate + NADH + H+ (R00936, EC 1.5.1.3). Catalysed by dihydrofolate reductase: DHFR (144228081).
* Dihydrofolate <=> Tetrahydrofolate. Tetrahydrofolate + NADP+ <=> Dihydrofolate + NADPH + H+ (R00939, EC 1.5.1.3). Catalysed by dihydrofolate reductase: DHFR.
* 2-Oxo-3-hydroxy-4-phosphobutanoate <=> O-Phospho-4-hydroxy-L-threonine. O-Phospho-4-hydroxy-L-threonine + 2-Oxoglutarate <=> 2-Oxo-3-hydroxy-4-phosphobutanoate + L-Glutamate (R05085, EC 2.6.1.52). Catalysed by phosphoserine aminotransferase: 144227667.
* Pyridoxine phosphate => Pyridoxal phosphate. Pyridoxine phosphate + Oxygen <=> Hydrogen peroxide + Pyridoxal phosphate (R00278, EC 1.4.3.5). Catalysed by pyridoxamine 5'-phosphate oxidase: PNPO (144242116).
* Thiamin monophosphate => Thiamine. Thiamin monophosphate + H2O <=> Thiamine + Orthophosphate (R02135, EC 3.1.3.1). Catalysed by alkaline phosphatase: 144226992, ALPL (144241262).
* Thiamine => Thiamin diphosphate. ATP + Thiamine <=> AMP + Thiamin diphosphate (R00619, EC 2.7.6.2). Catalysed by thiamine pyrophosphokinase: TPK1 (144242966).
* L-Glutamine => Carbamoyl phosphate. 2 ATP + L-Glutamine + HCO3- + H2O <=> 2 ADP + Orthophosphate + L-Glutamate + Carbamoyl phosphate (R00575, EC 6.3.5.5). Catalysed by carbamoyl-phosphate synthase / aspartate carbamoyltransferase / dihydroorotase: CAD (144239872).
* Carbamoyl phosphate => N-Carbamoyl-L-aspartate. Carbamoyl phosphate + L-Aspartate <=> Orthophosphate + N-Carbamoyl-L-aspartate (R01397, EC 2.1.3.2). Catalysed by carbamoyl-phosphate synthase / aspartate carbamoyltransferase / dihydroorotase: CAD.
* N-Carbamoyl-L-aspartate => (S)-Dihydroorotate. (S)-Dihydroorotate + H2O <=> N-Carbamoyl-L-aspartate (R01993, EC 3.5.2.3). Catalysed by carbamoyl-phosphate synthase / aspartate carbamoyltransferase / dihydroorotase: CAD.
* Orotate + 5-Phospho-alpha-D-ribose 1-diphosphate => Orotidine 5'-phosphate. Orotidine 5'-phosphate + Diphosphate <=> Orotate + 5-Phospho-alpha-D-ribose 1-diphosphate (R01870, EC 2.4.2.10). Catalysed by uridine monophosphate synthetase: UMPS (144234344).
* Orotidine 5'-phosphate => UMP. Orotidine 5'-phosphate <=> UMP + CO2 (R00965, EC 4.1.1.23). Catalysed by uridine monophosphate synthetase: UMPS.
* L-Valine <=> 3-Methyl-2-oxobutanoic acid. L-Valine + 2-Oxoglutarate <=> 3-Methyl-2-oxobutanoic acid + L-Glutamate (R01214, EC 2.6.1.42). Catalysed by branched-chain amino acid aminotransferase: BCAT2 (144217462), BCAT1 (144240189).
* 3-Aminopropanal => beta-Alanine. 3-Aminopropanal + NAD+ + H2O <=> beta-Alanine + NADH + H+ (R00904, EC 1.2.1.3). Catalysed by aldehyde dehydrogenase (NAD+): ALDH3A2 (144217071), ALDH16A1 (144217542), ALDH2 (144218089), ALDH1B1 (144224987).
* [Lipoyl-carrier protein E2]-N6-octanoyl-L-lysine => Enzyme N6-(dihydrolipoyl)lysine. [Lipoyl-carrier protein E2]-N6-octanoyl-L-lysine + [Fe-S] cluster scaffold protein carrying a [4Fe-4S]2+ cluster + 2 S-Adenosyl-L-methionine + 2 Reduced [2Fe-2S] ferredoxin + 8 H+ <=> Enzyme N6-(dihydrolipoyl)lysine + [Fe-S] cluster scaffold protein + 2 Hydrogen sulfide + 4 Fe2+ + 2 L-Methionine + 2 5'-Deoxyadenosine + 2 Oxidized [2Fe-2S] ferredoxin (R12423, EC 2.8.1.8). Catalysed by lipoyl synthase: LIAS.
* 7,8-Dihydroneopterin 3'-triphosphate => 7,8-Dihydroneopterin. 7,8-Dihydroneopterin 3'-triphosphate + 3 H2O <=> 7,8-Dihydroneopterin + 3 Orthophosphate (R04620, EC 3.1.3.1). Catalysed by alkaline phosphatase: 144226992, ALPL.
* Phylloquinol => Vitamin K1 epoxide. Gla protein + Vitamin K1 epoxide + H2O <=> Gla protein precursor + Phylloquinol + CO2 + Oxygen (R05144, EC 4.1.1.90). Catalysed by vitamin K-dependent gamma-carboxylase: GGCX (144221453).
* Vitamin K1 epoxide => Phylloquinone. Phylloquinone + Oxidized dithiothreitol + H2O <=> Vitamin K1 epoxide + Dithiothreitol (R03511, EC 1.17.4.4). Catalysed by vitamin-K-epoxide reductase (warfarin-sensitive): VKORC1 (144228462), VKORC1L1 (144242848).
* Phylloquinone => Phylloquinol. Phylloquinone + NADH + H+ <=> Phylloquinol + NAD+ (R03816, EC 1.6.5.2). Catalysed by NAD(P)H dehydrogenase (quinone): NQO1 (144224594).
* Heme => Heme O. Heme + H2O + trans,trans-Farnesyl diphosphate <=> Heme O + Diphosphate (R07411, EC 2.5.1.141). Catalysed by heme o synthase: COX10 (144217119).
* 6-Pyruvoyltetrahydropterin => Tetrahydrobiopterin. Tetrahydrobiopterin + 2 NADP+ <=> 6-Pyruvoyltetrahydropterin + 2 NADPH + 2 H+ (R08208, EC 1.1.1.153). Catalysed by sepiapterin reductase: SPR (144233332).
* Menaquinol => 2,3-Epoxymenaquinone. 2,3-Epoxymenaquinone + Gla protein + H2O <=> Menaquinol + Gla protein precursor + CO2 + Oxygen (R09991, EC 4.1.1.90). Catalysed by vitamin K-dependent gamma-carboxylase: GGCX.
* 2,3-Epoxymenaquinone => Menaquinone. 2,3-Epoxymenaquinone + Dithiothreitol <=> Menaquinone + Oxidized dithiothreitol + H2O (R09992, EC 1.17.4.4). Catalysed by vitamin-K-epoxide reductase (warfarin-sensitive): VKORC1, VKORC1L1.
* Menaquinone => Menaquinol. Menaquinone + H+ + NADH <=> Menaquinol + NAD+ (R02964, EC 1.6.5.2). Catalysed by NAD(P)H dehydrogenase (quinone): NQO1.
* NAD+ => NADP+. ATP + NAD+ <=> ADP + NADP+ (R00104, EC 2.7.1.23). Catalysed by NAD+ kinase: NADK2 (144231085), NADK (144231435).
* Dihydrofolate <=> Folate. Dihydrofolate + NAD+ <=> Folate + NADH + H+ (R02235, EC 1.5.1.3). Catalysed by dihydrofolate reductase: DHFR.
* Folate => Tetrahydrofolate. Tetrahydrofolate + 2 NAD+ <=> Folate + 2 NADH + 2 H+ (R00937, EC 1.5.1.3). Catalysed by dihydrofolate reductase: DHFR.
* Tetrahydrofolate <=> THF-L-glutamate. ATP + Tetrahydrofolate + L-Glutamate <=> ADP + Orthophosphate + THF-L-glutamate (R00942, EC 6.3.2.17). Catalysed by folylpolyglutamate synthase: FPGS.
* Folate => Tetrahydrofolate. Tetrahydrofolate + 2 NADP+ <=> Folate + 2 NADPH + 2 H+ (R00940, EC 1.5.1.3). Catalysed by dihydrofolate reductase: DHFR.
* Dihydrofolate <=> Folate. Dihydrofolate + NADP+ <=> Folate + NADPH + H+ (R02236, EC 1.5.1.3). Catalysed by dihydrofolate reductase: DHFR.
* Enzyme N6-(dihydrolipoyl)lysine <=> Enzyme N6-(lipoyl)lysine. Enzyme N6-(dihydrolipoyl)lysine + NAD+ <=> Enzyme N6-(lipoyl)lysine + NADH + H+ (R07618, EC 1.8.1.4). Catalysed by dihydrolipoyl dehydrogenase: DLD (144226795).
* beta-Carotene => Retinal. beta-Carotene + Oxygen <=> 2 Retinal (R00032, EC 1.13.11.63). Catalysed by beta-carotene 15,15'-dioxygenase: BCO1 (144223466).
* Pyridoxal <=> Pyridoxal phosphate. Pyridoxal phosphate + H2O <=> Pyridoxal + Orthophosphate (R00173, EC 3.1.3.74). Catalysed by pyridoxal phosphate phosphatase PHOSPHO2: PHOSPHO2 (144220788).
* Pyridoxal <=> Pyridoxal phosphate. ATP + Pyridoxal <=> ADP + Pyridoxal phosphate (R00174, EC 2.7.1.35). Catalysed by pyridoxine kinase: PDXK (144224414).
* L-Methionine => S-Adenosyl-L-methionine. Orthophosphate + Diphosphate + S-Adenosyl-L-methionine <=> ATP + L-Methionine + H2O (R00177, EC 2.5.1.6). Catalysed by S-adenosylmethionine synthetase: MAT1A (144216956), MAT2A (144221454), MAT2B (144230088).
* Nicotinate => Nicotinate D-ribonucleotide. Nicotinate D-ribonucleotide + Diphosphate + ADP + Orthophosphate <=> Nicotinate + 5-Phospho-alpha-D-ribose 1-diphosphate + ATP + H2O + H+ (R01724, EC 6.3.4.21). Catalysed by nicotinate phosphoribosyltransferase: NAPRT (144226678).
* Cob(I)alamin => Cobamide coenzyme. ATP + Cob(I)alamin <=> Triphosphate + Cobamide coenzyme (R01492, EC 2.5.1.17). Catalysed by cob(I)alamin adenosyltransferase: MMAB.
* Pyridoxine <=> Pyridoxine phosphate. ATP + Pyridoxine <=> ADP + Pyridoxine phosphate (R01909, EC 2.7.1.35). Catalysed by pyridoxine kinase: PDXK.
* Pyridoxine <=> Pyridoxine phosphate. Pyridoxine + Orthophosphate <=> Pyridoxine phosphate + H2O (R01911, EC 3.1.3.74). Catalysed by pyridoxal phosphate phosphatase PHOSPHO2: PHOSPHO2.
* L-Cysteine => [Enzyme]-S-sulfanylcysteine. [Enzyme]-cysteine + L-Cysteine <=> [Enzyme]-S-sulfanylcysteine + L-Alanine (R07460, EC 2.8.1.7). Catalysed by cysteine desulfurase: NFS1 (144235757).
* 7,8-Dihydrobiopterin => Tetrahydrobiopterin. Tetrahydrobiopterin + NADP+ <=> 7,8-Dihydrobiopterin + NADPH + H+ (R11765, EC 1.5.1.3). Catalysed by dihydrofolate reductase: DHFR.
* THF-polyglutamate <=> THF-polyglutamate. ATP + THF-polyglutamate(n) + L-Glutamate <=> ADP + Orthophosphate + THF-polyglutamate(n+1) (R04241, EC 6.3.2.17). Catalysed by folylpolyglutamate synthase: FPGS.
* THF-polyglutamate => Tetrahydrofolate. THF-polyglutamate + (n-1) H2O <=> Tetrahydrofolate + (n-1) L-Glutamate (R04242, EC 3.4.19.9). Catalysed by gamma-glutamyl hydrolase: 144221330.

## Modules complete in this genome
* Ubiquinone biosynthesis, eukaryotes, 4-hydroxybenzoate + polyprenyl-PP => ubiquinone (M00128)
* Adenine ribonucleotide biosynthesis, IMP => ADP,ATP (M00049)
* Glutathione biosynthesis, glutamate => glutathione (M00118)
* Heme biosynthesis, animals and fungi, glycine => heme (M00868)
* Lipoic acid biosynthesis, eukaryotes, octanoyl-ACP => dihydrolipoyl-H (M00882)
* Lipoic acid biosynthesis, animals and bacteria, octanoyl-ACP => dihydrolipoyl-H => dihydrolipoyl-E2 (M00883)
* NAD biosynthesis, tryptophan => quinolinate => NAD (M00912)
